One subsystem of AGORA2 Blautia nov ERR1204049, a genome-scale metabolic model of Blautia nov ERR1204049, version 2.01: 3 reactions and 6 genes.

reaction | equation | compartment | EC | gene rule | PMID
prephenate dehydrogenase | NAD+ + Prephenate => 3-(4-hydroxyphenyl)pyruvate + CO2 + NADH | cytosol | 1.3.1.12 | ERR1204049.contigs.RAST.CDS.2554 | -
Tyrosine Transaminase | 2-Oxoglutarate + L-tyrosine <=> 3-(4-hydroxyphenyl)pyruvate + L-glutamate | cytosol | 2.6.1.1, 2.6.1.5, 2.6.1.57, 2.6.1.9 | (ERR1204049.contigs.RAST.CDS.2831 or ERR1204049.contigs.RAST.CDS.2339 or ERR1204049.contigs.RAST.CDS.1737 or ERR1204049.contigs.RAST.CDS.726) or ERR1204049.contigs.RAST.CDS.2831 or (ERR1204049.contigs.RAST.CDS.3006 and unknown gene) | -
PrephenateNADP+ oxidoreductase(decarboxylating) | NADP+ + Prephenate => 3-(4-hydroxyphenyl)pyruvate + CO2 + NADPH | cytosol | 1.3.1.13 | ERR1204049.contigs.RAST.CDS.2554 | -

Genes: ERR1204049.contigs.RAST.CDS.2554, ERR1204049.contigs.RAST.CDS.2831, ERR1204049.contigs.RAST.CDS.2339, ERR1204049.contigs.RAST.CDS.1737, ERR1204049.contigs.RAST.CDS.726, ERR1204049.contigs.RAST.CDS.3006

Subsystem: Tyrosine metabolism